A KEGG organism pathway
Organism: Enterobacter sp. SGAir0187 (Prokaryotes > Bacteria > Enterobacteria > Enterobacter)
Derived from the reference map by orthology, which does not show that the pathway is active here.

## Reactions
L-Aspartate => 4-Phospho-L-aspartate. ATP + L-Aspartate <=> ADP + 4-Phospho-L-aspartate (R00480, EC 2.7.2.4). Catalysed by aspartate kinase: lysC (CWR52_11290); bifunctional aspartokinase / homoserine dehydrogenase 1: CWR52_08915; bifunctional aspartokinase / homoserine dehydrogenase 2: CWR52_13155.
Sulfate => Adenylyl sulfate. ATP + Sulfate <=> Diphosphate + Adenylyl sulfate (R00529, EC 2.7.7.4). Catalysed by sulfate adenylyltransferase subunit 1: cysN (CWR52_17225); sulfate adenylyltransferase subunit 2: cysD (CWR52_17220).
Pyruvate + L-Aspartate 4-semialdehyde => (2S,4S)-4-Hydroxy-2,3,4,5-tetrahydrodipicolinate. L-Aspartate 4-semialdehyde + Pyruvate <=> (2S,4S)-4-Hydroxy-2,3,4,5-tetrahydrodipicolinate + H2O (R10147, EC 4.3.3.7). Catalysed by 4-hydroxy-tetrahydrodipicolinate synthase: CWR52_01135, CWR52_01755, CWR52_18775.
(2S,4S)-4-Hydroxy-2,3,4,5-tetrahydrodipicolinate => 2,3,4,5-Tetrahydrodipicolinate. 2,3,4,5-Tetrahydrodipicolinate + NAD+ + H2O <=> (2S,4S)-4-Hydroxy-2,3,4,5-tetrahydrodipicolinate + NADH + H+ (R04198, EC 1.17.1.8). Catalysed by 4-hydroxy-tetrahydrodipicolinate reductase: CWR52_08805.
(2S,4S)-4-Hydroxy-2,3,4,5-tetrahydrodipicolinate => 2,3,4,5-Tetrahydrodipicolinate. 2,3,4,5-Tetrahydrodipicolinate + NADP+ + H2O <=> (2S,4S)-4-Hydroxy-2,3,4,5-tetrahydrodipicolinate + NADPH + H+ (R04199, EC 1.17.1.8). Catalysed by 4-hydroxy-tetrahydrodipicolinate reductase: CWR52_08805.

## Other genes on the map
asd (CWR52_14040): aspartate-semialdehyde dehydrogenase [K00133; EC 1.2.1.11]

This pathway is Monobactam biosynthesis - Enterobacter sp. SGAir0187.
KEGG pathway lni00261
Class: Metabolism > Biosynthesis of other secondary metabolites
